Path2Models BMID000000141992: Aminoacyl-tRNA biosynthesis
Organism: Mycoplasma hyorhinis GDL-1
25 reactions and 46 genes.
The model assigns no subsystems; reactions are grouped by the KEGG pathway of their KEGG reaction, so a group may be only a fragment of its pathway. Arrows are two-way because the pipeline did not curate directions.

1. L-Cysteine:tRNA(Cys) ligase (AMP-forming), EC 6.1.1.16
   H(+) + ATP + L-cysteine zwitterion + tRNA(Cys) <=> diphosphate(3-) + AMP + L-cysteinyl-tRNA(Cys)  (intracellular)
   Genes: MYM_0348 or MetaCyc_GJVH_348_MONOMER

2. L-Isoleucine:tRNA(Ile) ligase (AMP-forming), EC 6.1.1.5
   H(+) + diphosphate(3-) + AMP + L-isoleucyl-tRNA(Ile) <=> L-isoleucine zwitterion + ATP + tRNA(Ile)  (intracellular)
   Genes: MYM_0135 or MetaCyc_GJVH_135_MONOMER

3. L-Asparagine:tRNA(Asn) ligase (AMP-forming), EC 6.1.1.22
   H(+) + diphosphate(3-) + AMP + Asn-tRNA(Asn) <=> L-asparagine zwitterion + ATP + tRNA(Asn)  (intracellular)
   Genes: MYM_0314 or MetaCyc_GJVH_314_MONOMER

4. L-Aspartate:tRNAAsp ligase (AMP-forming), EC 6.1.1.-, 6.1.1.23
   ATP + L-aspartate(1-) + tRNA(Asn) <=> diphosphate(3-) + AMP + L-aspartyl-tRNA(Asn)  (intracellular)
   Genes: MetaCyc_GJVH_314_MONOMER

5. L-Aspartate:tRNA(Asp) ligase (AMP-forming), EC 6.1.1.12, 6.1.1.23
   ATP + L-aspartate(1-) + tRNA(Asp) <=> diphosphate(3-) + AMP + L-aspartyl-tRNA(Asn)  (intracellular)
   Genes: MYM_0150 or MetaCyc_GJVH_150_MONOMER

6. Asp-tRNA(Asn):L-glutamine amido-ligase (ADP-forming), EC 6.3.5.6
   H2O + ATP + L-glutamine zwitterion + L-aspartyl-tRNA(Asn) <=> 2 H(+) + ADP + L-glutamate + Asn-tRNA(Asn) + phosphate  (intracellular)
   Genes: MYM_0616 or MYM_0617 or MYM_0618 or MetaCyc_GJVH_616_MONOMER or MetaCyc_GJVH_617_MONOMER or MetaCyc_GJVH_618_MONOMER

7. L-glutamate:tRNA(Glu) ligase (AMP-forming), EC 6.1.1.17, 6.1.1.24
   ATP + L-glutamate + tRNA(Glu) <=> diphosphate(3-) + AMP + L-glutamyl-tRNA(Glu)  (intracellular)
   Genes: MYM_0258 or MetaCyc_GJVH_258_MONOMER

8. Glu-tRNA(Gln):L-glutamine amido-ligase(ADP-forming), EC 6.3.5.7
   H2O + ATP + L-glutamine zwitterion + L-glutamyl-tRNA(Glu) <=> 2 H(+) + ADP + L-glutamate + Gln-tRNA(Gln) + phosphate  (intracellular)
   Genes: MYM_0616 or MYM_0617 or MYM_0618 or MetaCyc_GJVH_616_MONOMER or MetaCyc_GJVH_617_MONOMER or MetaCyc_GJVH_618_MONOMER

9. L-Glutamine:tRNA(Gln) ligase (AMP-forming), EC 6.1.1.18
   H(+) + diphosphate(3-) + AMP + Gln-tRNA(Gln) <=> ATP + L-glutamine zwitterion + tRNA(Gln)  (intracellular)

10. L-Glutamate:tRNA(Gln) ligase (AMP-forming), EC 6.1.1.24
   H(+) + ATP + tRNA(Gln) + L-glutamate <=> diphosphate(3-) + AMP + L-glutamyl-tRNA(Glu)  (intracellular)
   Genes: MetaCyc_GJVH_258_MONOMER

11. L-Histidine:tRNA(His) ligase (AMP-forming), EC 6.1.1.21
   H(+) + diphosphate(3-) + AMP + L-histidyl-tRNA(His) <=> L-histidine zwitterion + ATP + tRNA(His)  (intracellular)
   Genes: MYM_0149 or MetaCyc_GJVH_149_MONOMER

12. L-Phenylalanine:tRNA(Ala) ligase (AMP-forming), EC 6.1.1.20
   H(+) + diphosphate(3-) + AMP + L-phenylalanyl-tRNA(Phe) <=> ATP + tRNA(Phe) + L-phenylalanine  (intracellular)
   Genes: MYM_0580 or MYM_0581 or MetaCyc_GJVH_580_MONOMER or MetaCyc_GJVH_581_MONOMER

13. L-Arginine:tRNA(Arg) ligase (AMP-forming), EC 6.1.1.19
   2 H(+) + diphosphate(3-) + AMP + Arg-tRNA(Arg) <=> ATP + L-argininium(1+) + tRNA(Arg)  (intracellular)
   Genes: MYM_0094 or MetaCyc_GJVH_94_MONOMER

14. glycine:tRNA(Gly) ligase (AMP-forming), EC 6.1.1.14
   H(+) + diphosphate(3-) + AMP + glycyl-tRNA(Gly) <=> glycine + ATP + tRNA(Gly)  (intracellular)
   Genes: MYM_0425 or MetaCyc_GJVH_425_MONOMER

15. L-Serine:tRNA(Ser) ligase (AMP-forming), EC 6.1.1.11
   H(+) + diphosphate(3-) + AMP + L-seryl-tRNA(Ser) <=> ATP + L-serine + tRNA(Ser)  (intracellular)
   Genes: MYM_0159 or MetaCyc_GJVH_159_MONOMER

16. L-serine:tRNASec ligase (AMP-forming), EC 6.1.1.11
   H(+) + ATP + L-serine + tRNA(Sec) <=> diphosphate(3-) + AMP + L-seryl-tRNA(Sec)  (intracellular)
   Genes: MYM_0159 or MetaCyc_GJVH_159_MONOMER

17. L-Methionine:tRNAMet ligase (AMP-forming), EC 6.1.1.10
   H(+) + diphosphate(3-) + AMP + Met-tRNA(Met) <=> ATP + L-methionine zwitterion + tRNA(Met)  (intracellular)
   Genes: MYM_0247 or MetaCyc_GJVH_247_MONOMER

18. L-Valine:tRNAVal ligase (AMP-forming), EC 6.1.1.9
   H(+) + diphosphate(3-) + AMP + L-valyl-tRNA(Val) <=> L-valine zwitterion + ATP + tRNA(Val)  (intracellular)
   Genes: MYM_0011 or MetaCyc_GJVH_11_MONOMER

19. L-Alanine:tRNA(Ala) ligase (AMP-forming), EC 6.1.1.7
   H(+) + diphosphate(3-) + AMP + Ala-tRNA(Ala) <=> ATP + L-alanine zwitterion + tRNA(Ala)  (intracellular)
   Genes: MYM_0569 or MetaCyc_GJVH_569_MONOMER

20. L-Lysine:tRNALys ligase (AMP-forming), EC 6.1.1.6
   H(+) + ATP + L-lysinium(1+) + MNXM95609 <=> diphosphate(3-) + AMP + L-lysyl-tRNA(Lys)  (intracellular)
   Genes: MYM_0563 or MetaCyc_GJVH_563_MONOMER

21. L-Leucine:tRNA(Leu) ligase (AMP-forming), EC 6.1.1.4
   H(+) + diphosphate(3-) + AMP + Leu-tRNA(Leu) <=> L-leucine zwitterion + ATP + tRNA(Leu)  (intracellular)
   Genes: MYM_0355 or MetaCyc_GJVH_355_MONOMER

22. L-Threonine:tRNA(Thr) ligase (AMP-forming), EC 6.1.1.3
   H(+) + diphosphate(3-) + AMP + L-threonyl-tRNA(Thr) <=> L-threonine zwitterion + ATP + tRNA(Thr)  (intracellular)
   Genes: MYM_0649 or MetaCyc_GJVH_649_MONOMER

23. L-Tryptophan -tRNA(Trp) ligase (AMP-forming), EC 6.1.1.2
   H(+) + diphosphate(3-) + AMP + L-tryptophyl-tRNA(Trp) <=> ATP + tRNA(Trp) + L-tryptophan zwitterion  (intracellular)
   Genes: MYM_0648 or MetaCyc_GJVH_648_MONOMER

24. L-Tyrosine:tRNA(Tyr) ligase (AMP-forming), EC 6.1.1.1
   H(+) + diphosphate(3-) + AMP + L-tyrosyl-tRNA(Tyr) <=> ATP + L-tyrosine zwitterion + tRNA(Tyr)  (intracellular)
   Genes: MYM_0118 or MetaCyc_GJVH_118_MONOMER

25. L-proline:tRNA(Pro) ligase (AMP-forming), EC 6.1.1.15
   H(+) + diphosphate(3-) + AMP + L-prolyl-tRNA(Pro) <=> L-proline + ATP + tRNA(Pro)  (intracellular)
   Genes: MYM_0500 or MetaCyc_GJVH_500_MONOMER